iMR539_curated (GabYvonDurocher/etcGEMs): genome-scale metabolic model of an organism or community that the file does not name
File iMR539_curated.xml in the GitHub repository GabYvonDurocher/etcGEMs.
This model is hosted on BioModels Database and identified by: MODEL1607200000.
To cite BioModels Database, please use: BioModels Database: An enhanced, curated and annotated resource for published quantitative kinetic models.
To the extent possible under law, all copyright and related or neighbouring rights to this encoded model have been dedicated to the public domain worldwide. Please refer to CC0 Public Domain Dedication for more information.

The model has 688 reactions, 710 metabolites and 539 genes. Metabolites by compartment: cytosol 657, extracellular 53.

Subsystems (reactions, genes):
- Exchange: 57, 0
- Transport: 45, 71
- Reactions with no subsystem: 35, 27
- Glycerolipid and Glycerophospholipid Metabolism (Bacteria): 30, 5
- Coenzyme B12 Biosynthesis: 28, 20
- Protein Degradation: 19, 2
- Purine Conversions: 19, 8
- Pyrimidine Conversions: 18, 9
- Coenzyme B Biosynthesis: 17, 4
- Archaeal Lipids: 16, 12
- Tetrahydromethanopterin Biosynthesis: 16, 7
- Biotin Biosynthesis: 15, 6
- Branched Chain Amino Acid Biosynthesis: 14, 10
- Coenzyme A Biosynthesis: 14, 9
- Amino Acid Biosynthesis: 14, 11
- Methanogenesis: 14, 100
- De Novo Purine Biosynthesis: 13, 13
- Fatty Acid Biosynthesis: 13, 1
- Archaellin Synthesis: 13, 14
- Glycolysis and Gluconeogenesis: 12, 12
- Histidine Biosynthesis: 11, 13
- Methionine Biosynthesis: 10, 7
- Chorismate Synthesis: 10, 8
- Heme and Siroheme Biosynthesis: 10, 11
- Teichoic and Lipoteichoic Acids Biosynthesis: 10, 1
- Unsaturated Fatty Acid Biosynthesis: 10, 1
- Unsaturated Fatty Acid Biosynthesis; Biotin Biosynthesis: 10, 1
- Arginine Biosynthesis: 9, 8
- NAD/NADP Cofactor Biosynthesis: 9, 6
- Tryptophan Synthesis: 9, 7
- Coenzyme F420 Biosynthesis: 9, 7
- Methylglyoxal Metabolism: 9, 3
- Folate Biosynthesis: 8, 5
- Riboflavin, FMN, and FAD Metabolism: 8, 4
- Purine Conversions; Pyrimidine Conversions: 8, 1
- Lysine Biosynthesis DAP Pathway: 8, 7
- Isoprenoid Biosynthesis: 8, 7
- Peptidoglycan Biosynthesis: 7, 4
- De Novo Pyrimidine Synthesis: 7, 11
- Isoprenoid Biosynthesis; Archaeal Lipids: 7, 6
- Menaquinone and Phylloquinone Biosynthesis: 7, 0
- Methanofuran Biosynthesis: 7, 6
- Pentose Phosphate Pathway: 6, 6
- Thiamin Biosynthesis: 6, 4
- Selenocysteine metabolism: 6, 4
- Coenzyme M Biosynthesis: 5, 5
- Coenzyme A Biosynthesis; Branched Chain Amino Acid Biosynthesis: 5, 2
- Coenzyme F430 Biosynthesis: 5, 0
- Ribonucleotide Reduction: 4, 1
- Threonine and Homoserine Biosynthesis: 4, 3
- Methionine Salvage: 4, 4
- TCA Cycle: 4, 9
- Glycine and Serine Utilization: 4, 5
- Arginine and Ornithine Degradation: 4, 2
- Polyprenyl Diphosphate Biosynthesis: 4, 1
- Serine Biosynthesis: 3, 5
- Polyamine Metabolism: 3, 2
- Glutamine/Glutamate/Aspartate/Asparagine Biosynthesis: 3, 5
- Acetoin, Butanediol Metabolism: 3, 3
- Protein Acetylation and Deacetylation in Bacteria: 3, 1
- Sialic Acid Metabolism: 3, 3
- Ubiquionine Biosynthesis: 3, 2
- Threonine Degradation: 3, 1
- N-Linked Glycosylation in Bacteria: 2, 1
- Phenylalanine and Tyrosine Branches from Chorismate: 2, 3
- Branched Chain Amino Acid Degradation Regulons: 2, 2
- tRNA Modification (Bacteria): 2, 3
- Pyruvate Metabolism II: Acetyl-CoA, Acetogenesis from Pyruvate: 2, 2
- Sucrose Metabolism: 2, 2
- cAMP Signaling in Bacteria: 2, 3
- dTDP-Rhamnose Synthesis: 2, 2
- Glycine Biosynthesis: 2, 1
- KDO2-Lipid A Biosynthesis: 2, 2
- Glutathione Biosynthesis: 2, 2
- Glycolysis: 2, 1
- Glycolate, Glyoxylate Interconversions: 2, 0
- Purine conversions: 2, 1
- Protocatechuate branch of beta-ketoadipate pathway: 1, 2
- Glyoxylate Bypass: 1, 1
- Lysine Degradation: 1, 1
- Selenocysteine Metabolism: 1, 1
- Creatine and Creatinine Degradation: 1, 1
- Ribosome LSU (Bacteria): 1, 18
- Formaldehyde Assimilation: Ribulose Monophosphate Pathway: 1, 1
- DNA-Replication: 1, 7
- Alanine Biosynthesis: 1, 1
- Folate Biosynthesis; Pentose Phosphate Pathway: 1, 1
- Valine, Leucine, and Isoleucine Biosynthesis: 1, 1
- Pyridoxin(Vitamin B6) Biosynthesis: 1, 2
- rRNA Modification (Bacteria): 1, 1
- tRNA Modification (Bacteria); rRNA Modification (Bacteria): 1, 1
- Glycine Reductase, Sarcosine Reductase, and Betaine Reductase: 1, 2
- Branched Chain Amino Acid Biosynthesis; Acetoin, Butanediol Metabolism: 1, 2
- Nitrogen Fixation: 1, 6
- Methionine Degradation: 1, 2
- Pyruvate Alanine Serine Interconversions: 1, 1
- Sphingolipid Biosynthesis: 1, 1
- Sphingolipid Biosynthesis; Biotin Biosynthesis: 1, 1
- Pentose Phosphate Pathway; De Novo Purine Biosynthesis: 1, 1
- Pyruvate:Ferredoxin Oxidoreductase: 1, 6
- Teichuronic Acid Biosynthesis: 1, 1
- Sucrose Metabolism; Teichuronic Acid Biosynthesis: 1, 1
- tRNA Aminoacylation: 1, 1
- tRNA Aminoacylation; Heme and Siroheme Biosynthesis: 1, 1
- cAMP Signaling in Bacteria; Purine Conversions: 1, 1
- Folate Biosynthesis; Tryptophan Synthesis: 1, 1
- L-Fucose Utilization: 1, 1
- HMG CoA Synthesis: 1, 1
- Histidine Biosynthesis; Purine Conversions: 1, 1
- Methionine Biosynthesis/Degradation: 1, 1
- Lysine Biosynthesis DAP Pathway; Threonine and Homoserine Biosynthesis: 1, 1
- Branched Chain Amino Acid Synthesis: 1, 2
- Branched Chain Amino Acid Synthesis; Acetoin, Butanediol Metabolism: 1, 2
- Peptidoglycan Biosynthesis; Amino Acid Biosynthesis: 1, 1
- Theronine and Homoserine Biosynthesis: 1, 3
- Glycolysis and Gluconeogenesis; Theronine and Homoserine Biosynthesis: 1, 3
- Glycogen Metabolism: 1, 1
- Thioredoxin-disulfide Reductase: 1, 1
- Thioredoxin-disulfide Reductase; Pyrimidine Conversions: 1, 1
- Peptide Methionine Sufoxide Reductase: 1, 1
- Lysine Biosynthesis: 1, 1
- Lysine Biosynthesis; Threonine and Homoserine Biosynthesis: 1, 1
- Mannose Metabolism: 1, 2
- Succinate Dehydrogenase: 1, 2
- Coenzyme B12 Synthesis: 1, 1
- Glycine and Serine Utilization; Serine Biosynthesis: 1, 2
- HPr Catabolite Repression System: 1, 1
- Polyamine Metabnolism: 1, 1
- Polyamine Metabnolism; Arginine and Ornithine Degradation: 1, 1
- Non-Growth Associated Maintenance: 1, 0
- Hydroxyaromatic Decarboxylase Family: 1, 2
- Pyridoxin Biosynthesis: 1, 1
- Glycine and Serine Utilization; Serine Biosynthesis; Pyridoxin Biosynthesis: 1, 1
- Glutathione: Biosynthesis and gamma-Glutamyl Cycle: 1, 0
- Phenylalanine Synthesis: 1, 0
- Chorismate Synthesis; Phenylalanine Synthesis: 1, 0
- CO2 Uptake, Carboxysome: 1, 2
- LOS Core Oligosaccharide Biosynthesis: 1, 3
- Threonine Degradation; Glycine Biosynthesis: 1, 0
- Inorganic Sulfur Assimilation: 1, 0
- Glycine and Serine Utilization; Threonine Degradation; Glycine Biosynthesis: 1, 1
- Polyamine Metabolism; Arginine and Ornithine Degradation: 1, 0
- Glutathione: Redox Cycle: 1, 1
- LOS core oligosaccharide biosynthesis: 1, 1
- Triacylglycerol Metabolism: 1, 1
- Coenzyme B12 Biosynthesis; Heme and Siroheme Biosynthesis: 1, 1
- Threonine Degradation; Arginine and Ornithine Degradation: 1, 0
- Pyruvate Metabolism I: Anaplerotic Reactions, PEP: 1, 2
- Formate Hydrogenase: 1, 1
- Sulfur Assimilation: 1, 1
- Serine-Glyoxylate Cycle: 1, 0

Biomass reaction GramNegativeBiomass auto biomass: 0.246697 L-Arginine + 0.00309647 CoA + 0.127801 L-Methionine + 168.416 H2O + 0.427934 L-Alanine + 0.211073 L-Threonine + 0.00309647 NADP + 0.00309647 Mg + 0.00309647 NAD + 0.00309647 Riboflavin + 168.416 ATP + 0.200831 L-Aspartate + 0.50987 Glycine + 0.285438 L-Lysine + 0.179456 L-Serine + 0.00309647 Siroheme + 0.00309647 Fe2+ + 0.0841036 CTP + 0.135407 GTP + 0.00309647 Putrescine + 0.00309647 Spermidine + 0.219088 L-Glutamate + 0.219088 L-Glutamine + 0.0214393 dATP + 0.0761465 L-Cysteine + 0.0214393 TTP + 0.375389 L-Leucine + 0.00309647 K+ + 0.00309647 S-Adenosyl-L-methionine + Protein biosynthesis + 0.0908319 UTP + 0.120677 L-Tyrosine + DNA replication + 0.00309647 Co2+ + 0.200831 L-Asparagine + 0.0030965 H4MPT + 0.0030965 CoM + 0.00309647 FAD + 0.0472019 L-Tryptophan + 0.0106076 dCTP + 0.00309647 Pyridoxal phosphate + 0.184355 L-Proline + 0.00309647 TPP + 0.0030965 HTP + 0.0030965 Methanofuran + RNA transcription + 0.0030965 Coenzyme F420 + 0.241799 L-Isoleucine + 0.154519 L-Phenylalanine + 0.0106076 dGTP + 0.0792636 L-Histidine + 0.00309647 Cl- + 0.352233 L-Valine + 0.00309647 fe3 + 0.00309647 GSH + 0.00309647 Ca2+ + 0.00309647 Calomide + 0.00309647 ACP + 0.0030965 Factor F430 + 0.0030965 Coenzyme_F420-3[c0] + 0.0030965 Molybdenum + 0.0030965 Selenoprotein + 0.0030965 Saturated_CDP-archaeol[c0] + 0.0030965 Saturated_Archaetidylserine[c0] => 168.416 H+ + 168.416 Phosphate + 168.416 ADP + 0.484612 PPi + 0.00309647 Dimethylbenzimidazole + 0.00309647 apo-ACP + Biomass + 0.00309647 Cobinamide